Reactions with no subsystem in Staphylococcus epidermidis NIHLM095
Subsystem of AGORA2 Staphylococcus epidermidis NIHLM095, a genome-scale metabolic model of Staphylococcus epidermidis NIHLM095, version 2.01. It holds 17 reactions and 28 genes.

1. ATP synthase (four protons for one ATP) (ATPS4), EC 3.6.3.14
   ADP [cytosol] + 4 H+ [extracellular space] + phosphate [cytosol] → ATP [cytosol] + H2O [cytosol] + 3 H+ [cytosol]
   Genes: HMPREF9995_RS10765 and unknown genes and HMPREF9995_RS10760 and unknown gene and HMPREF9995_RS10775 and (HMPREF9995_RS10755 or EQW00_RS04205 [WP_002447782.1]) and unknown gene and HMPREF9995_RS10770

2. cytochrome oxidase bd (ubiquinol-8: 2 protons) (CYTBD), EC 1.10.3.14
   2 H+ [cytosol] + 0.5 O2 [cytosol] + Ubiquinol-8 [cytosol] → H2O [cytosol] + 2 H+ [extracellular space] + Ubiquinone-8 [cytosol]
   Genes: 979199.3.1349_19.peg or 979199.3.1350_17.peg

3. Fe2 NAD oxidoreductase (FE2DH)
   2 Fe2+ + H+ + NAD+ ⇌ 2 Fe3+ + NADH  (cytosol)
   Genes: HMPREF9995_RS10940

4. bio1
   0.0079397 10-Formyltetrahydrofolate + 0.0079397 2-Demethylmenaquinone 8 + 0.0079397 5-Methyltetrahydrofolate + 0.0079397 acyl carrier protein + 0.0018061 Peptidoglycan polymer (n subunits) + 0.0079397 Adenosylcobalamin + 0.0018061 Anteisoheptadecanoyllipoteichoic acid (n=24), linked, unsubstituted + 0.0018061 Anteisoheptadecanoyllipoteichoic acid (n=24), linked, N-acetyl-D-glucosamine + 0.0018061 Anteisoheptadecanoyllipoteichoic acid (n=24), linked, D-alanine substituted + 0.0018061 Anteisoheptadecanoyllipoteichoic acid (n=24), linked, glucose substituted + 0.26756 L-alanine + 0.0079397 S-Adenosyl-L-methionine + 0.1934 L-arginine + 0.14833 L-asparagine + 0.14833 L-aspartate + 41.2914 ATP + 0.0079397 calcium(2+) + 0.0079397 Chloride + 0.0085871 cardiolipin (tetraoctadecanoyl, n-C18:0) + 0.0085871 cardiolipin (14-methyl-hexadecanoyl, anteiso-C17) + 0.0085871 cardiolipin (15-methyl-hexadecanoyl, iso-C17) + 0.0079397 CoA + 0.0079397 Co2+ + 0.026124 CTP + 0.0079397 Cu2+ + 0.056954 L-cysteine + 0.01825 dATP + 0.008628 dCTP + 0.008628 dGTP + DNA replication + 0.01825 dTTP + 0.0079397 FAD + 0.0079397 Fe2+ + 0.0079397 Fe3+ + 0.261 L-glutamine + 0.261 L-glutamate + 0.40933 Glycine + 0.0018061 glycerol teichoic acid (n=45), linked, unsubstituted + 0.0018061 glycerol teichoic acid (n=45), linked, D-ala substituted + 0.0018061 glycerol teichoic acid (n=45), linked, glucose substituted + 0.0079397 Reduced glutathione + 0.042403 GTP + 41.257 H+ + 0.081948 L-histidine + 0.0018061 Isoheptadecanoyllipoteichoic acid (n=24), linked, unsubstituted + 0.0018061 Isoheptadecanoyllipoteichoic acid (n=24), linked, N-acetyl-D-glucosamine + 0.0018061 Isoheptadecanoyllipoteichoic acid (n=24), linked, D-alanine substituted + 0.0018061 Isoheptadecanoyllipoteichoic acid (n=24), linked, glucose substituted + 0.27043 L-isoleucine + 0.0079397 potassium + 0.34746 L-leucine + 0.3237 L-lysine + 0.1135 L-methionine + 0.0079397 magnesium + 0.0079397 Mn2+ + 0.0079397 Menaquinone 8 + 0.0079397 NAD+ + 0.0079397 NADP+ + 0.0085871 phosphatidylethanolamine (dioctadecanoyl, n-C18:0) + 0.0085871 Phosphatidylethanolamine (14-methyl-hexadecanoyl, anteiso-C17) + 0.0085871 Phosphatidylethanolamine (15-methyl-hexadecanoyl, iso-C17) + 0.0085871 Phosphatidylglycerol (dioctadecanoyl, n-C18:0) + 0.0085871 Phosphatidylglycerol (14-methyl-hexadecanoyl, anteiso-C17) + 0.0085871 Phosphatidylglycerol (15-methyl-hexadecanoyl, iso-C17) + 0.17619 L-phenylalanine + 0.0079397 Protoheme + 0.16103 L-proline + Protein biosynthesis + 0.0079397 Putrescine + 0.0079397 Pyridoxal 5-phosphate + 0.0079397 Ubiquinone-8 + 0.0079397 Riboflavin + RNA transcription + 0.21675 L-serine + 0.0079397 Siroheme + 0.0079397 sulfate + 0.0079397 Spermidine + 0.0018061 Stearoyllipoteichoic acid (n=24), linked, unsubstituted + 0.0018061 Stearoyllipoteichoic acid (n=24), linked, N-acetyl-D-glucosamine + 0.0018061 Stearoyllipoteichoic acid (n=24), linked, D-alanine substituted + 0.0018061 Stearoyllipoteichoic acid (n=24), linked, glucose substituted + 0.0018061 minor teichoic acid (acetylgalactosamine glucose phosphate, n=30) + 0.0079397 5,6,7,8-Tetrahydrofolate + 0.0079397 Thiamine diphosphate + 0.18684 L-threonine + 0.054496 L-tryptophan + 0.11104 L-tyrosine + 0.0018061 Undecaprenyl diphosphate + 0.028225 UTP + 0.30772 L-valine + 0.0079397 Zinc → 0.0072242 Peptidoglycan polymer (n-1 subunits) + 41.257 ADP + 0.0079397 apoprotein + Produced biomass + 0.0079397 Cobinamide + 0.0079397 5,6-Dimethylbenzimidazole + 45.354 H2O + 41.2491 phosphate + 0.1849 Diphosphate  (cytosol)

5. flavin reductase (NAD) (FLVRx), EC 1.5.1.36, 1.5.1.41
   H+ + NADH + Riboflavin → NAD+ + Reduced riboflavin  (cytosol)
   Genes: HMPREF9995_RS01345

6. hydrogenase (ubiquinone-8: 2 protons) (HYD1), EC 1.12.99.6
   Hydrogen [cytosol] + 2 H+ [cytosol] + Ubiquinone-8 [cytosol] → 2 H+ [extracellular space] + Ubiquinol-8 [cytosol]
   Genes: (WP_002493848.1 or HMPREF9995_RS06680) and unknown genes

7. NADH dehydrogenase (ubiquinone-8 ) (NADH5), EC 1.6.5.3
   H+ + NADH + Ubiquinone-8 → NAD+ + Ubiquinol-8  (cytosol)
   Genes: (HMPREF9995_RS02185 or WP_002487575.1 or WP_002439040.1 or HMPREF9995_RS02200) or HMPREF9995_RS06970

8. NADH dehydrogenase (ubiquinone-8 & 3.5 protons) (NADH6), EC 1.6.5.3
   4.5 H+ [cytosol] + NADH [cytosol] + Ubiquinone-8 [cytosol] → 3.5 H+ [extracellular space] + NAD+ [cytosol] + Ubiquinol-8 [cytosol]
   Genes: HMPREF9995_RS06320

9. NADH dehydrogenase (demethylmenaquinone-8 & 2.8 protons) (NADH8), EC 1.6.5.3
   2-Demethylmenaquinone 8 [cytosol] + 3.8 H+ [cytosol] + NADH [cytosol] → 2-Demethylmenaquinol 8 [cytosol] + 2.8 H+ [extracellular space] + NAD+ [cytosol]
   Genes: HMPREF9995_RS06320

10. NADH dehydrogenase (demethylmenaquinone-8 & 0 protons) (NADH9), EC 1.6.5.3
   2-Demethylmenaquinone 8 + H+ + NADH → 2-Demethylmenaquinol 8 + NAD+  (cytosol)
   Genes: (HMPREF9995_RS02185 or WP_002487575.1 or WP_002439040.1 or HMPREF9995_RS02200) or HMPREF9995_RS06970

11. Nitrate reductase (Ubiquinol-8) (NO3R1), EC 1.7.99.4
   2 H+ [cytosol] + Nitrate [cytosol] + Ubiquinol-8 [cytosol] → H2O [cytosol] + 2 H+ [extracellular space] + Nitrite [cytosol] + Ubiquinone-8 [cytosol]
   Genes: 979199.3.176_1.peg or 979199.3.177_2.peg or 979199.3.178_4.peg or 979199.3.179_3.peg

12. sn-glycerol 3-phosphate:quinone oxidoreductase (SNG3PQOR)
   Glycerol 3-phosphate + Chinone ⇌ Dihydroxyacetone phosphate + Hydroquinone  (cytosol)
   Genes: WP_002473549.1 or WP_002493592.1

13. Cytochrome oxidase, proton pump (Menaquinol) (CYOmq), EC 1.10.3.12
   4 H+ [cytosol] + Menaquinol 8 [cytosol] + 0.5 O2 [cytosol] → H2O [cytosol] + 4 H+ [extracellular space] + Menaquinone 8 [cytosol]
   Genes: 979199.3.274_12.peg or 979199.3.275_11.peg or 979199.3.276_9.peg or 979199.3.277_10.peg

14. NADH dehydrogenase (menaquinone-8 & 0 protons) (NADH10), EC 1.6.5.3
   H+ + Menaquinone 8 + NADH → Menaquinol 8 + NAD+  (cytosol)
   Genes: (HMPREF9995_RS02185 or WP_002487575.1 or WP_002439040.1 or HMPREF9995_RS02200) or HMPREF9995_RS06970

15. cytochrome oxidase bd (menaquinol-8: 2 protons) (CYTBD2), EC 1.10.3.12
   2 H+ [cytosol] + Menaquinol 8 [cytosol] + 0.5 O2 [cytosol] → H2O [cytosol] + 2 H+ [extracellular space] + Menaquinone 8 [cytosol]
   Genes: 979199.3.1349_19.peg or 979199.3.1350_17.peg

16. NADH dehydrogenase (menaquinone-8 & 2 protons) (NADH7), EC 1.6.5.3
   3 H+ [cytosol] + Menaquinone 8 [cytosol] + NADH [cytosol] → 2 H+ [extracellular space] + Menaquinol 8 [cytosol] + NAD+ [cytosol]
   Genes: HMPREF9995_RS06320

17. Nitrate reductase (Menaquinol-8) (NO3R2), EC 1.7.99.4
   2 H+ [cytosol] + Menaquinol 8 [cytosol] + Nitrate [cytosol] → H2O [cytosol] + 2 H+ [extracellular space] + Menaquinone 8 [cytosol] + Nitrite [cytosol]
   Genes: 979199.3.176_1.peg or 979199.3.177_2.peg or 979199.3.178_4.peg or 979199.3.179_3.peg

Genes: HMPREF9995_RS10765, HMPREF9995_RS10760, HMPREF9995_RS10775, HMPREF9995_RS10755, EQW00_RS04205, HMPREF9995_RS10770, 979199.3.274_12.peg, 979199.3.275_11.peg, 979199.3.276_9.peg, 979199.3.277_10.peg, 979199.3.1349_19.peg, 979199.3.1350_17.peg, HMPREF9995_RS10940, HMPREF9995_RS01345, WP_002493848.1, HMPREF9995_RS06680, HMPREF9995_RS02185, WP_002487575.1, WP_002439040.1, HMPREF9995_RS02200, HMPREF9995_RS06970, HMPREF9995_RS06320, 979199.3.176_1.peg, 979199.3.177_2.peg, 979199.3.178_4.peg, 979199.3.179_3.peg, WP_002473549.1, WP_002493592.1